Lactobacillus jensenii 269-3 (Tjmoutinho/Lactobacillus): Valine, leucine and isoleucine degradation
Organism: Lactobacillus jensenii
4 reactions and 2 genes.
The model file names no subsystems; reactions are grouped by the subsystem or pathway that their identifiers have in BiGG, VMH, KEGG or MetaCyc, so a group may be only a fragment of its pathway.

- NAD + 2-methyl-3-hydroxy-butyryl-CoA ⇌ NADH + H+ + 2-Methylacetoacetyl-CoA in the cytosol. (2S,3S)-3-hydroxy-2-methylbutanoyl-CoA:NAD+ oxidoreductase (EC 1.1.1.178, 1.1.1.35), encoded by 596325_._3_._peg_._226 or 596325_._3_._peg_._226.
- Acetyl-CoA + Propionyl-CoA ⇌ CoA + 2-Methylacetoacetyl-CoA in the cytosol. acetyl-CoA:propanoyl-CoA 2-C-acetyltransferase (EC 2.3.1.16, 2.3.1.9), encoded by 596325_._3_._peg_._575.
- H2O + NAD + L-Leucine → NADH + NH3 + H+ + 4MOP in the cytosol. L-leucine:NAD+ oxidoreductase(deaminating) (EC 1.4.1.9), no gene assigned.
- 2-methyl-3-hydroxy-butyryl-CoA → H2O + Tiglyl-CoA in the cytosol. (2S,3S)-3-Hydroxy-2-methylbutanoyl-CoA hydro-liase (EC 4.2.1.17), no gene assigned.

Genes: 596325_._3_._peg_._226, 596325_._3_._peg_._575